NAD metabolism in Helicobacter pylori Hp A 26
Subsystem of AGORA2 Helicobacter pylori Hp A 26, a genome-scale metabolic model of Helicobacter pylori Hp A 26, version 2.01. It holds 15 reactions and 12 genes.
Reactions are grouped by the subsystem they have in other AGORA2 strains.

reaction | equation | compartment | EC | gene rule | PMID
ASPO5: L-aspartate oxidase | L-aspartate + Fumarate -> H+ + Iminoaspartate + Succinate | cytoplasm | 1.4.3.16 | - | -
QULNS: quinolinate synthase | Dihydroxyacetone phosphate + Iminoaspartate -> 2 H2O + phosphate + quinolinate(2-) | cytoplasm | 4.1.99.- | 992056.3.31.peg | -
NNDPR: Nicotinate-Nucleotide Diphosphorylase (Carboxylating) | 2 H+ + 5-Phospho-alpha-D-ribose 1-diphosphate + quinolinate(2-) -> CO2 + Nicotinate D-ribonucleotide + Diphosphate | cytoplasm | 2.4.2.19 | 992056.3.32.peg | -
NNATr: Nicotinate-Nucleotide Adenylyltransferase | ATP + H+ + Nicotinate D-ribonucleotide -> Deamino-NAD+ + Diphosphate | cytoplasm | 2.7.7.1, 2.7.7.18 | 992056.3.1566.peg | -
NADS1: NAD synthase (nh3) | ATP + Deamino-NAD+ + Ammonium -> AMP + H+ + NAD+ + Diphosphate | cytoplasm | 6.3.1.5, 6.3.5.1 | 992056.3.367.peg | -
r0584: Deamino-NAD+ Nucleotidohydrolase | Deamino-NAD+ + H2O <-> AMP + 2 H+ + Nicotinate D-ribonucleotide | cytoplasm | 3.6.1.9 | WP_000708955.1 | -
NNDMBRT: Nicotinate-nucleotide dimethylbenzimidazole phosphoribosyltransferase | 5,6-Dimethylbenzimidazole + Nicotinate D-ribonucleotide -> N1-(5-Phospho-alpha-D-ribosyl)-5,6-dimethylbenzimidazole + H+ + Nicotinate | cytoplasm | 2.4.2.21 | - | -
NAPRT: NAPRTase | H+ + Nicotinate + 5-Phospho-alpha-D-ribose 1-diphosphate -> Nicotinate D-ribonucleotide + Diphosphate | cytoplasm | 2.4.2.11 | WP_000559426.1 | -
NP1_r: nucleotide phosphatase | H+ + Nicotinate + alpha-D-Ribose 1-phosphate <-> Nicotinate D-ribonucleoside + phosphate | cytoplasm | 2.4.2.1 | DV71_RS08190 or WP_000187694.1 or WP_000725327.1 | -
NADDP: NAD diphosphatase | H2O + NAD+ -> AMP + 2 H+ + NMN | cytoplasm | 3.6.1.22, 3.6.1.9 | WP_000708955.1 | -
NMNAT: nicotinamide-nucleotide adenylyltransferase | ATP + H+ + NMN -> NAD+ + Diphosphate | cytoplasm | 2.7.7.1, 2.7.7.18 | DV71_RS09745 | -
NMNPH: NMN phosphatase | ADP + H+ + NMN -> ATP + N-Ribosylnicotinamide | cytoplasm | 3.1.3.2 | DV71_RS04355 | -
PNP: Purine-Nucleoside Phosphorylase | phosphate + N-Ribosylnicotinamide <-> H+ + Nicotinamide + alpha-D-Ribose 1-phosphate | cytoplasm | 2.4.2.-, 2.4.2.1 | DV71_RS08190 or WP_000725327.1 or WP_000187694.1 | -
NADK: NAD Kinase | ATP + NAD+ -> ADP + H+ + NADP+ | cytoplasm | 2.7.1.23 | DV71_RS09315 | -
NADK2: NAD kinase (dTTP) | dTTP + NAD+ -> dTDP + H+ + NADP+ | cytoplasm | 2.7.1.23 | DV71_RS09315 | -

Genes: WP_000708955.1, DV71_RS09315, 992056.3.367.peg, WP_000559426.1, DV71_RS09745, DV71_RS04355, 992056.3.1566.peg, 992056.3.32.peg, DV71_RS08190, WP_000187694.1, WP_000725327.1, 992056.3.31.peg